. (ModelSEED/MicrobiomeNotebooks), a genome-scale metabolic model of Bilophila wadsworthia ATCC 49260: subsystems with one or two reactions
The model file names no subsystems; reactions are grouped by the subsystem or pathway that their identifiers have in BiGG, VMH, KEGG or MetaCyc, so a group may be only a fragment of its pathway.

Biosynthesis of siderophore group nonribosomal peptides
- H2O + Isochorismate → Pyruvate + 2,3-Dihydroxy-2,3-dihydrobenzoate in the cytosol. Isochorismate pyruvate-hydrolase (EC 3.3.2.1), encoded by MLHPCA_08645.

Benzoate degradation
- NADPH + H+ + Acetoacetyl-CoA → NADP + (S)-3-Hydroxybutyryl-CoA in the cytosol. (S)-3-Hydroxybutanoyl-CoA:NADP+ oxidoreductase (EC 1.1.1.157), encoded by MLHPCA_21075.
- H+ + 4-Carboxymuconolactone → CO2 + 3-oxoadipate-enol-lactone in the cytosol. 4-Carboxymuconolactone carboxy-lyase (EC 4.1.1.44), encoded by MLHPCA_13350 or MLHPCA_13970 or MLHPCA_17170.

glycerol-3-phosphate to cytochrome bo oxidase electron transfer
- Glycerol-3-phosphate + Ubiquinone-8 → Glycerone-phosphate + Ubiquinol-8 in the cytosol. sn-glycerol 3-phosphate:ubiquinone-8 oxidoreductase (EC 1.1.5.3, 1.1.99.5), encoded by MLHPCA_00215 and MLHPCA_00210 and MLHPCA_00220.
- Glycerol-3-phosphate + 2-Demethylmenaquinone 8 → Glycerone-phosphate + 2-Demethylmenaquinol 8 in the cytosol. anaerobic glycerol-3-phosphate dehydrogenase (EC 1.1.5.3, 1.1.99.5), encoded by MLHPCA_00215 and MLHPCA_00210.

superpathway of (Kdo)2-lipid A biosynthesis
- D-Arabinose5-phosphate ⇌ D-Ribulose5-phosphate in the cytosol. D-arabinose-5-phosphate aldose-ketose-isomerase (EC 5.3.1.13), encoded by MLHPCA_07340 or MLHPCA_22050.

Ascorbate and aldarate metabolism
- D-Mucic acid → H2O + 5-Dehydro-4-deoxy-D-glucarate in the cytosol. galactarate hydro-lyase (5-dehydro-4-deoxy-D-glucarate-forming) (EC 4.2.1.42), encoded by MLHPCA_18665 or MLHPCA_19780 or MLHPCA_21110.

spermine and spermidine degradation I
- Acetyl-CoA + Spermidine → CoA + H+ + N1-Acetylspermidine in the cytosol. Spermidine acetyltransferase (EC 2.3.1.57), encoded by MLHPCA_15695.

Phenylalanine metabolism
- NAD + CoA + Acetaldehyde ⇌ NADH + Acetyl-CoA + H+ in the cytosol. acetaldehyde:NAD+ oxidoreductase (CoA-acetylating) (EC 1.2.1.10), encoded by MLHPCA_01055 or MLHPCA_01055 or MLHPCA_01490 or MLHPCA_01490 or MLHPCA_02490 or MLHPCA_04210 or MLHPCA_05115 or MLHPCA_07040 or MLHPCA_08430 or MLHPCA_10245 or MLHPCA_10450 or MLHPCA_13895 or MLHPCA_17280 or MLHPCA_17730.
- 2-Oxoglutarate + L-Phenylalanine ⇌ L-Glutamate + Phenylpyruvate in the cytosol. L-Phenylalanine:2-oxoglutarate aminotransferase (EC 2.6.1.1, 2.6.1.5, 2.6.1.57), encoded by MLHPCA_03190 or MLHPCA_06170 or MLHPCA_07690 or MLHPCA_14280 or MLHPCA_15410 or MLHPCA_18795 or MLHPCA_07690 or MLHPCA_02130.

Sulfur metabolism
- APS + FADH2 → FAD + AMP + 2 H+ + Sulfite in the cytosol. AMP,sulfite:acceptor oxidoreductase (adenosine-5'-phosphosulfate-forming) (EC 1.8.99.2), encoded by (MLHPCA_18790 or MLHPCA_19905) and (MLHPCA_18785 or MLHPCA_19900).
- 3-phosphoadenylylsulfate + trdrd → Adenosine 3-5-bisphosphate + H+ + Sulfite + trdox in the cytosol. adenosine 3',5'-bisphosphate,sulfite:oxidized-thioredoxin oxidoreductase (3'-phosphoadenosine-5'-phosphosulfate -forming) (EC 1.8.4.8), encoded by MLHPCA_06285 or MLHPCA_12940.

L-lysine biosynthesis I
- Pyruvate + L-Aspartate4-semialdehyde → 2 H2O + H+ + Dihydrodipicolinate in the cytosol. L-Aspartate-4-semialdehyde hydro-lyase (adding pyruvate and cyclizing) (EC 4.2.1.52), encoded by MLHPCA_04050 or MLHPCA_10235 or MLHPCA_16990.

Carbon fixation in photosynthetic organisms
- Sedoheptulose 1,7-bisphosphate ⇌ Glycerone-phosphate + D-Erythrose4-phosphate in the cytosol. Sedoheptulose 1,7-bisphosphate D-glyceraldehyde-3-phosphate-lyase (EC 4.1.2.-, 4.1.2.13), encoded by MLHPCA_01765 or MLHPCA_21255.
- D-fructose-6-phosphate + Glyceraldehyde3-phosphate ⇌ D-Xylulose5-phosphate + D-Erythrose4-phosphate in the cytosol. D-Fructose 6-phosphate:D-glyceraldehyde-3-phosphate glycolaldehyde transferase (EC 2.2.1.1), encoded by MLHPCA_02395 or MLHPCA_02400 or MLHPCA_07210 or MLHPCA_21275 or MLHPCA_21280 or MLHPCA_02395 or MLHPCA_21275 or MLHPCA_02400 or MLHPCA_21280.

Lipoic acid metabolism
- ATP + Lipoate → PPi + Lipoyl-AMP in the cytosol. ATP:lipoate adenylyltransferase (EC 2.7.7.63), encoded by MLHPCA_13395 or MLHPCA_17385.
- ATP + (R)-Lipoic acid → PPi + Lipoyl-AMP in the cytosol. ATP:lipoate adenylyltransferase (EC 2.7.7.63), encoded by MLHPCA_13395 or MLHPCA_17385.

Ubiquinone and other terpenoid-quinone biosynthesis
- S-Adenosyl-L-methionine + 2-Octaprenyl-6-methoxy-1,4-benzoquinone → S-Adenosyl-homocysteine + H+ + 2-Octaprenyl-3-methyl-6-methoxy-1,4-benzoquinone in the cytosol. rxn03397_c0 (EC 2.1.1.201), encoded by MLHPCA_11900.
- 2-Oxoglutarate + L-Tyrosine ⇌ L-Glutamate + p-hydroxyphenylpyruvate in the cytosol. L-Tyrosine:2-oxoglutarate aminotransferase (EC 2.6.1.1, 2.6.1.5, 2.6.1.57), encoded by MLHPCA_03190 or MLHPCA_06170 or MLHPCA_07690 or MLHPCA_14280 or MLHPCA_15410 or MLHPCA_18795 or MLHPCA_07690 or MLHPCA_02130.

rubber biosynthesis
- Isopentenyldiphosphate + Farnesyldiphosphate → PPi + H+ + trans,trans,cis-Geranylgeranyl diphosphate in the cytosol. Farnesyl diphosphate:Isopentenyl diphosphate farnesyl cistransferase (EC 2.5.1.-), encoded by MLHPCA_08280.

Lipid A-core biosynthesis (E. coli K-12)
- ADP-L-glycero-D-manno-heptose + heptosyl-kdo2-lipidA ⇌ ADP + heptosyl-heptosyl-kdo2-lipidA in the cytosol. heptosyltransferase II (LPS core synthesis) (EC 2.-.-.-), encoded by MLHPCA_02010 or MLHPCA_17785 or MLHPCA_02010 or MLHPCA_17785.

Glutathione metabolism
- H2O + Cys-Gly ⇌ Glycine + L-Cysteine in the cytosol. L-cysteinylglycine dipeptidase (EC 3.4.11.1, 3.4.11.2, 3.4.11.23), encoded by MLHPCA_03375 or MLHPCA_15645 or MLHPCA_15515 or MLHPCA_20430 or MLHPCA_21625.

L-idonate degradation
- NADP + L-Idonate ⇌ NADPH + H+ + 5-Dehydrogluconate in the cytosol. L-Idonate:NADP oxidoreductase (EC 1.1.1.128, 1.1.1.264), encoded by MLHPCA_20915.
- NAD + L-Idonate ⇌ NADH + H+ + 5-Dehydrogluconate in the cytosol. L-Idonate:NAD oxidoreductase (EC 1.1.1.264, 1.1.1.366), encoded by MLHPCA_20915.

adenosylcobalamin biosynthesis II (aerobic)
- S-Adenosyl-L-methionine + UroporphyrinogenIII ⇌ S-Adenosyl-homocysteine + H+ + Precorrin 1 in the cytosol. S-adenosyl-L-methionine:uroporphyrinogen-III C-methyltransferase (EC 2.1.1.107), encoded by MLHPCA_15295.
- S-Adenosyl-L-methionine + Precorrin 1 ⇌ S-Adenosyl-homocysteine + Precorrin 2 in the cytosol. S-adenosyl-L-methionine:precorrin-1 C-methyltransferase (EC 2.1.1.107), encoded by MLHPCA_15295.

D-Alanine metabolism
- L-Alanine ⇌ D-Alanine in the cytosol. alanine racemase (EC 5.1.1.1), encoded by MLHPCA_10745 or MLHPCA_00900 or MLHPCA_01260 or MLHPCA_18395.
- ATP + 2 D-Alanine → ADP + Phosphate + H+ + Ala-Ala in the cytosol. D-AlanineD-Alanine ligase (ADP-forming) (EC 6.3.2.4), encoded by MLHPCA_02230.

Starch and sucrose metabolism
- CTP + Glucose-1-phosphate → PPi + CDP-glucose in the cytosol. CTP:alpha-D-glucose-1-phosphate cytidylyltransferase (EC 2.7.7.33), encoded by MLHPCA_03120.
- Trehalose 6-phosphate + H2O → D-Glucose + D-glucose-6-phosphate in the cytosol. alpha,alpha-Trehalose-6-phosphate phosphoglucohydrolase (EC 3.2.1.122, 3.2.1.93), no gene assigned.

aerobic respiration I (cytochrome c)
- NADH + H+ + Ubiquinone-8 → NAD + Ubiquinol-8 in the cytosol. dihydronicotinamide adenine dinucleotide-coenzyme Q reductase (EC 1.6.5.2, 1.6.5.3, 1.6.5.9), encoded by MLHPCA_01170 or MLHPCA_11215.
- Succinate + Ubiquinone-8 → Fumarate + Ubiquinol-8 in the cytosol. fumarate reductase complex (i.e. FRD, involved in anaerobic respiration, repressed in aerobic respiration) (EC 1.3.5.1, 1.3.99.1), encoded by MLHPCA_05470 or (MLHPCA_03255 and MLHPCA_03255 and MLHPCA_03260).

acetoin degradation
- NAD + CoA + ACTN ⇌ NADH + Acetyl-CoA + H+ + Acetaldehyde in the cytosol. acetyl-CoA:acetoin O-acetyltransferase (EC 2.3.1.190), encoded by MLHPCA_13400.

ophiobolin F biosynthesis
- Isopentenyldiphosphate + Geranylgeranyl diphosphate → PPi + H+ + pendp in the cytosol. geranylgeranyl-diphosphate:isopentenyl-diphosphate transtransferase (EC 2.5.1.81), encoded by MLHPCA_07320.

phenylmercury acetate degradation
- NADP + Hg ⇌ NADPH + H+ + Hg2+ in the cytosol. Hg:NADP+ oxidoreductase (EC 1.16.1.1), encoded by MLHPCA_06190.

Selenocompound metabolism
- H2O + ATP + Selenide → Phosphate + AMP + 2 H+ + Selenophosphate in the cytosol. ATP:selenide, water phosphotransferase (EC 2.7.9.3), encoded by MLHPCA_01960.

Fatty acid elongation
- Acetyl-CoA + Butyryl-CoA ⇌ CoA + 3-Oxohexanoyl-CoA in the cytosol. butanoyl-CoA:acetyl-CoA C-butanoyltransferase (EC 2.3.1.16, 2.3.1.9), encoded by MLHPCA_21070.

pyruvate to cytochrome bo oxidase electron transfer
- H2O + Pyruvate + Ubiquinone-8 → CO2 + Acetate + Ubiquinol-8 in the cytosol. pyruvic (cytochrome b1) dehydrogenase (EC 1.2.2.2, 1.2.5.1), encoded by MLHPCA_18625.

long-chain fatty acid activation
- ATP + CoA + ocdca → PPi + AMP + H+ + strcoa in the cytosol. acyl-coenzyme A ligase (EC 6.2.1.3), encoded by MLHPCA_01265 or MLHPCA_02380 or MLHPCA_11950.
- ATP + CoA + Myristic acid → PPi + AMP + H+ + Myristoyl-CoA in the cytosol. acyl-coenzyme A ligase (EC 6.2.1.3), encoded by MLHPCA_01265 or MLHPCA_02380 or MLHPCA_11950.

Carbon fixation pathways in prokaryotes
- FAD + Succinate + H+ → Fumarate + FADH2 in the cytosol. Succinate:(acceptor) oxidoreductase (EC 1.3.99.1), encoded by MLHPCA_05470 or MLHPCA_03255.

Aminobenzoate degradation
- H2O + 4-Nitrophenyl phosphate → Phosphate + PNP in the cytosol. 4-Nitrophenyl phosphate phosphohydrolase (EC 3.1.3.1, 3.1.3.2, 3.1.3.41), encoded by MLHPCA_08780 or MLHPCA_14730.

Lysine degradation
- H2O + NAD + Saccharopine ⇌ NADH + L-Glutamate + H+ + 2-Aminoadipate 6-semialdehyde in the cytosol. N6-(L-1,3-Dicarboxypropyl)-L-lysine:NAD+ oxidoreductase (EC 1.5.1.9), encoded by MLHPCA_02540 or MLHPCA_13835.
- 2-Oxo-6-aminocaproate → H2O + H+ + delta1-Piperideine-2-carboxylate in the cytosol. 6-Amino-2-oxohexanoate cyclation, no gene assigned.

9-decynoate biosynthesis
- ATP + Decanoate + ACP → PPi + AMP + H+ + Decanoyl-ACP in the cytosol. acyl-[acyl-carrier-protein] synthetase  (n-C10:0) (EC 6.2.1.20), encoded by MLHPCA_20460 or (MLHPCA_20460 and (MLHPCA_02390 or MLHPCA_07720)).

sedoheptulose bisphosphate bypass
- ATP + Sedoheptulose7-phosphate → ADP + H+ + Sedoheptulose 1,7-bisphosphate in the cytosol. ATP:Sedoheptulose 7-phosphate 1-phosphotransferase (EC 2.7.1.11), encoded by MLHPCA_00550.

enterobacterial common antigen biosynthesis
- 2-Oxoglutarate + dTDP-4-amino-4,6-dideoxy-D-galactose ⇌ L-Glutamate + dTDP-4-oxo-6-deoxy-D-glucose in the cytosol. dTDP-4-amino-4,6-dideoxy-D-galactose:2-oxoglutarate aminotransferase (EC 2.6.1.-, 2.6.1.33, 2.6.1.59), encoded by MLHPCA_02440.

aminopropanol phosphate biosynthesis II
- H+ + L-2-Amino-acetoacetate → CO2 + Aminoacetone in the cytosol. L-2-amino-3-oxobutanoate decarboxylation (spontaneous), encoded by MLHPCA_02685.

lactate biosynthesis (archaea)
- Glyceraldehyde3-phosphate → Phosphate + enolaldehyde in the cytosol. RXN-8075, encoded by MLHPCA_07285.

methanogenesis from trimethylamine
- H+ + (CH3)3N + MttC-Proteins ⇌ (CH3)2NH + Methylated-MttC-Proteins in the cytosol. trimethylamine-corrinoid protein Co-methyltransferase (EC 2.1.1.250), encoded by MLHPCA_10545 or MLHPCA_10550 or MLHPCA_18165 or MLHPCA_18170 or MLHPCA_10560.

thiazole biosynthesis II (aerobic bacteria)
- 1-deoxy-D-xylulose5-phosphate + Iminoglycine + C-terminal Gly-NH-CH(2)-C(O)SH residue → 2 H2O + H+ + (2R,5Z)-4-methyl-5-[2-(phosphonatooxy)ethylidene]-2,5-dihydro-1,3-thiazole-2-carboxylate + C-terminal Gly-Gly residue in the cytosol. thiazole synthase (EC 2.8.1.10), encoded by MLHPCA_04695.
- ATP + C-terminal Gly-Gly residue → PPi + Adenylated-ThiS-Proteins in the cytosol. ATP:[ThiS] adenylyltransferase (EC 2.7.7.73, 2.7.7.M15), encoded by MLHPCA_04705.

cytidylyl molybdenum cofactor biosynthesis
- CTP + Mo-molybdopterin ⇌ PPi + MCD in the cytosol. molybdenum cofactor cytidylyltransferase (EC 2.7.7.76), encoded by MLHPCA_02220.

reductive acetyl coenzyme A pathway I (homoacetogenic bacteria)
- H2O + CO + 2 Oxidizedferredoxin ⇌ CO2 + 3 H+ + 2 Reducedferredoxin in the cytosol. [c0] (EC 1.2.7.4), encoded by MLHPCA_03485.

methanogenesis from H2 and CO2
- H2O + Formyl-methanofurans + 2 Oxidizedferredoxin ⇌ CO2 + H+ + Methanofurans + 2 Reducedferredoxin in the cytosol. [c0] (EC 1.2.7.12), encoded by MLHPCA_17605.

pyruvate fermentation to acetate and lactate I
- NAD + CoA + Pyruvate → NADH + CO2 + Acetyl-CoA in the cytosol. pyruvate:NAD+ 2-oxidoreductase (CoA-acetylating) (EC 1.2.1.-, 1.2.1.M10, 1.2.4.1), encoded by MLHPCA_13410 and (MLHPCA_20385 or MLHPCA_20720 or MLHPCA_21570) and MLHPCA_05125 and MLHPCA_13405.

Phosphonate and phosphinate metabolism
- ATP + (methyl)phosphonate → Adenine + RPnTP in the cytosol. ATP:methylphosphonate 5-triphosphoribosyltransferase (EC 2.7.8.37), encoded by MLHPCA_14890 and MLHPCA_14910 and MLHPCA_14915 and MLHPCA_14905.
- H2O + RPnTP → PPi + 2 H+ + 1-O-(methylphosphinato)-5-O-phosphonato-alpha-D-ribofuranose in the cytosol. RXN0-6733 (EC 3.6.1.63), encoded by MLHPCA_14885.

methanogenesis from methylamine
- H+ + Methanamine + MtmC-Proteins → NH3 + Methylated-MtmC-Proteins in the cytosol. methylamine-corrinoid protein Co-methyltransferase (EC 2.1.1.248), encoded by MLHPCA_15140.

methanogenesis from methanol
- CoM + METHYL-MTAC ⇌ H+ + Methyl CoM + Co(I)FeSP in the cytosol. [methyl-Co(III) methanol-specific corrinoid protein]:coenzyme M methyltransferase (EC 2.1.1.246), encoded by MLHPCA_15130.

superpathway of branched chain amino acid biosynthesis
- NADP + (2R)-2,3-dihydroxy-3-methylbutanoate ⇌ NADPH + H+ + (2S)-2-hydroxy-2-methyl-3-oxobutanoate in the cytosol. (R)-2,3-Dihydroxy-3-methylbutanoate:NADP+ oxidoreductase (isomerizing) (EC 1.1.1.86), encoded by MLHPCA_12885 or MLHPCA_12885.

coenzyme B/coenzyme M regeneration III (coenzyme F420-dependent)
- CoM-S-S-CoB + 2 Reduced-Factor-F420 + 2 Oxidizedferredoxin → 4 H+ + CoM + HTP + 2 Oxidized-Factor-F420 + 2 Reducedferredoxin in the cytosol. [c0] (EC 1.8.98.4), encoded by MLHPCA_03215 and MLHPCA_03220 and MLHPCA_03225.

bis(tungstenpterin) cofactor biosynthesis
- H2O [cytosol] + ATP [cytosol] + tungstate [extracellular] → ADP [cytosol] + Phosphate [cytosol] + H+ [cytosol] + tungstate [cytosol]. tungstate transport via ABC system (periplasm) (EC 7.3.2.g), encoded by MLHPCA_15320 and MLHPCA_15315 and MLHPCA_08110.

thiamine diphosphate biosynthesis I (E. coli)
- 2 H+ + 4-Amino-2-methyl-5-diphosphomethylpyrimidine + (2R,5Z)-4-methyl-5-[2-(phosphonatooxy)ethylidene]-2,5-dihydro-1,3-thiazole-2-carboxylate → CO2 + PPi + Thiamine phosphate in the cytosol. thiamin phosphate synthase (EC 2.5.1.3), encoded by MLHPCA_04645.

bis(guanylyl molybdenum cofactor) biosynthesis
- H+ + Molybdopterin + Mo-molybdopterin ⇌ H2O + bis(molybdenum cofactor) in the cytosol. [c0], encoded by MLHPCA_02285 or MLHPCA_19730.
- 2 GTP + bis(molybdenum cofactor) ⇌ 2 PPi + bis(guanylyl molybdopterin) cofactor in the cytosol. [c0] (EC 2.7.7.77), encoded by MLHPCA_02285 or MLHPCA_19730.

prenylated FMNH2 biosynthesis
- FMNH2 + DMAP ⇌ Phosphate + 3,3,4,5-tetramethyl-7-[(2S,3S,4R)-2,3,4-trihydroxy-5-(phosphonatooxy)pentyl]-2,3-dihydro-1H,7H-naphtho[1,8-fg]pteridine-9,11(8H,10H)-dione in the cytosol. [c0] (EC 2.5.1.129), encoded by MLHPCA_06300.

biotin biosynthesis II
- L-Lysine + 8-Amino-7-oxononanoate ⇌ 7-8-Diaminononanoate + Allysine in the cytosol. L-lysine:8-amino-7-oxononanoate aminotransferase (EC 2.6.1.105), encoded by MLHPCA_21340.

thiazole biosynthesis I (facultative anaerobic bacteria)
- NADPH + S-Adenosyl-L-methionine + L-Tyrosine → NADP + L-Methionine + p-Cresol + 5'-Deoxyadenosine + Iminoglycine in the cytosol. [c0] (EC 4.1.99.19), encoded by MLHPCA_04700.

guanylyl molybdenum cofactor biosynthesis
- GTP + Mo-molybdopterin ⇌ PPi + MGD in the cytosol. MobA (EC 2.7.7.77), encoded by MLHPCA_02285 or MLHPCA_19730.

L-lysine degradation V
- H2O + O2 + D-Lysine → NH3 + H2O2 + 2-Oxo-6-aminocaproate in the cytosol. [c0], encoded by MLHPCA_10230.

methylerythritol phosphate pathway I
- H2O + 1-Hydroxy-2-methyl-2-butenyl 4-diphosphate + Oxidized-flavodoxins ⇌ 2 H+ + 2-C-methyl-D-erythritol2-4-cyclodiphosphate + Reduced-flavodoxins in the cytosol. [c0] (EC 1.17.7.3), encoded by MLHPCA_14080.

methylphosphonate degradation II
- S-Adenosyl-L-methionine + H+ + 1-O-(methylphosphinato)-5-O-phosphonato-alpha-D-ribofuranose ⇌ L-Methionine + Methane + 5'-Deoxyadenosine + 5-phospho-alpha-D-ribose 1,2-cyclic phosphate in the cytosol. RXN0-6734, encoded by MLHPCA_14900.

Entner-Doudoroff pathway III (semi-phosphorylative)
- H2O + NAD + Glyceraldehyde3-phosphate → NADH + 2 H+ + 3-Phosphoglycerate in the cytosol. RXN-3443 (EC 1.2.1.3), encoded by MLHPCA_01490 or MLHPCA_10200.

thioredoxin pathway
- NADP + Red-Thioredoxin ⇌ NADPH + H+ + Ox-Thioredoxin in the cytosol. NADPH-thioredoxin reductase (EC 1.8.1.9), encoded by MLHPCA_06270 or MLHPCA_12935 or MLHPCA_20840 or MLHPCA_21025 or MLHPCA_21960.

glycogen degradation I
- Phosphate + Maltotetraose ⇌ Glucose-1-phosphate + Amylotriose in the cytosol. maltodextrin phosphorylase (EC 2.4.1.1), encoded by MLHPCA_05935.

thiazole component of thiamine diphosphate biosynthesis I
- L-Cysteine + Sulfur-Carrier-Proteins-ThiI → L-Alanine + C15812 in the cytosol. cysteine:[ThiI sulfur-carrier protein]-L-cysteine sulfurtransferase desulfurase, encoded by MLHPCA_18380 and MLHPCA_11225.

L-pyrrolysine biosynthesis
- ATP + L-Lysine + (2R,3R)-2,5-diammonio-3-methylpentanoate → ADP + Phosphate + H+ + (2R,3R)-3-Methylornithinyl-N6-lysine in the cytosol. (2R,3R)-3-methylornithyl-N6-lysine synthase, encoded by MLHPCA_18730.

tetrahydromethanopterin biosynthesis
- 4-(beta-D-ribofuranosyl)-N-succinylaminobenzene 5'-phosphate ⇌ Fumarate + (1S)-1-(4-aminophenyl)-1,4-anhydro-5-O-phosphonato-D-ribitol in the cytosol. [c0] (EC 4.3.2.-), encoded by MLHPCA_00425.

phosphopantothenate biosynthesis III (archaebacteria)
- H2O + 3-Methyl-2-oxobutanoate + 5,10-Methylenetetrahydromethanopterin ⇌ 2-Dehydropantoate + H4MPT in the cytosol. [c0] (EC 2.1.2.11), encoded by MLHPCA_05180.

Tryptophan metabolism
- 2-Amino-3-carboxymuconate semialdehyde → H2O + Quinolinate in the cytosol. rxn02989, no gene assigned.

L-lysine degradation VII
- H2O2 + 2-Oxo-6-aminocaproate → H2O + CO2 + 5-Aminopentanoate in the cytosol. RXN-8243, no gene assigned.

coenzyme M biosynthesis I
- Sulfoacetaldehyde + L-Cysteine → 2-(sulfomethyl)thiazolidine-4-carboxylic acid + H2O in the cytosol. sulfomethyl thiazolidine synthase, no gene assigned.
- sulfoethylcysteine + H2O → NH3 + Pyruvate + CoM in the cytosol. coenzyme M synthase, no gene assigned.

trehalose biosynthesis I
- UDP-glucose + D-glucose-6-phosphate → UDP + Trehalose 6-phosphate in the cytosol. UDPglucose:D-glucose-6-phosphate 1-alpha-D-glucosyltransferase (EC 2.4.1.15), no gene assigned.

archaetidylinositol biosynthesis
- Inositol 3-phosphate + 5'-O-[({[(2S)-2,3-bis{[(3R,7R,11R)-3,7,11,15-tetramethylhexadecyl]oxy}propoxy]phosphinato}oxy)phosphinato]cytidine → CMP + H+ + (2S)-2,3-bis{[(3R,7R,11R)-3,7,11,15-tetramethylhexadecyl]oxy}propyl (1S,2R,3S,4S,5R,6R)-2,3,4,6-tetrahydroxy-5-(phosphonatooxy)cyclohexyl phosphate in the cytosol. rxn44994_c0 (EC 2.7.8.39), no gene assigned.
- H2O + (2S)-2,3-bis{[(3R,7R,11R)-3,7,11,15-tetramethylhexadecyl]oxy}propyl (1S,2R,3S,4S,5R,6R)-2,3,4,6-tetrahydroxy-5-(phosphonatooxy)cyclohexyl phosphate → Phosphate + 2,3-O-diphytanyl-sn-glycero-1-phospho-myo-inositol in the cytosol. rxn47256_c0, no gene assigned.